Lactobacillus rhamnosus LR231 (Tjmoutinho/Lactobacillus): Vitamin B6 metabolism
Organism: Lacticaseibacillus rhamnosus
6 reactions and 4 genes.
The model file names no subsystems; reactions are grouped by the subsystem or pathway that their identifiers have in BiGG, VMH, KEGG or MetaCyc, so a group may be only a fragment of its pathway.

1. D-erythrose 4-phosphate:NAD+ oxidoreductase, EC 1.2.1.72
   H2O + NAD + D-Erythrose4-phosphate => NADH + 2 H+ + 4-Phosphoerythronate  (cytosol)
   Genes: 1408205_._4_._peg_._809

2. ATP:pyridoxal 5'-phosphotransferase, EC 2.7.1.35
   ATP + Pyridoxal <=> ADP + Pyridoxal phosphate + H+  (cytosol)
   Genes: 1408205_._4_._peg_._477 or 1408205_._4_._peg_._1878

3. O-Phospho-4-hydroxy-L-threonine phospho-lyase (adding water), EC 4.2.3.1
   H2O + 4-(Phosphonooxy)-threonine => Phosphate + 4-Hydroxy-L-threonine  (cytosol)
   Genes: 1408205_._4_._peg_._1879

4. ATP:pyridoxine 5'-phosphotransferase, EC 2.7.1.-, 2.7.1.35
   ATP + Pyridoxol <=> ADP + H+ + Pyridoxine phosphate  (cytosol)
   Genes: 1408205_._4_._peg_._477 or 1408205_._4_._peg_._1878

5. ATP:pyridoxal 5'-phosphotransferase, EC 2.7.1.35
   ATP + PM <=> ADP + H+ + Pyridoxamine phosphate  (cytosol)
   Genes: 1408205_._4_._peg_._477 or 1408205_._4_._peg_._1878

6. Pyridoxal 5-phosphate synthase
   L-Glutamine + Glyceraldehyde3-phosphate + D-Ribulose5-phosphate => 3 H2O + Phosphate + Pyridoxal phosphate + L-Glutamate + H+  (cytosol)